SRR9205896.asm1 (Gibbons-Lab/2021_microbiome_course_data): Transport
Organism: an organism or community that the file does not name
138 reactions and 91 genes.
The model file names no subsystems; reactions are grouped by the subsystem or pathway that their identifiers have in BiGG, VMH, KEGG or MetaCyc, so a group may be only a fragment of its pathway.

- 2-Phosphoglycolate [extracellular space] + H+ [extracellular space] <=> 2-Phosphoglycolate [cytosol] + H+ [cytosol]. 2 Phosphoglycolate transport inout via proton symport, no gene assigned.
- 3 AMP [extracellular space] + H+ [extracellular space] => 3 AMP [cytosol] + H+ [cytosol]. 3  AMP transport inout via proton symport, no gene assigned.
- 3 CMP [extracellular space] + H+ [extracellular space] => 3 CMP [cytosol] + H+ [cytosol]. 3  CMP transport in via proton symport, no gene assigned.
- 3 methylbutanoic acid [cytosol] + H+ [cytosol] <=> 3 methylbutanoic acid [extracellular space] + H+ [extracellular space]. 3 methylbutanoic acid transport H symport, no gene assigned.
- 3 UMP [extracellular space] + H+ [extracellular space] => 3 UMP [cytosol] + H+ [cytosol]. 3  UMP transport in via proton symport, no gene assigned.
- 4-Hydroxy-benzyl alcohol [extracellular space] <=> 4-Hydroxy-benzyl alcohol [cytosol]. MNXR68734, no gene assigned.
- Trans 4 Hydroxy L proline [extracellular space] <=> Trans 4 Hydroxy L proline [cytosol]. Trans-4-Hydroxy-L-proline transport (transport mechanism unknown - evidence from biolog data), no gene assigned.
- 5-Methylthio-D-ribose [extracellular space] + H+ [extracellular space] => 5-Methylthio-D-ribose [cytosol] + H+ [cytosol]. 5 Methylthio D ribose transport inout via proton symport, no gene assigned.
- L-Alanine [extracellular space] + ATP [cytosol] + H2O [cytosol] => ADP [cytosol] + L-Alanine [cytosol] + H+ [cytosol] + Phosphate [cytosol]. L-alanine transport via ABC system, encoded by k141_103_137 or k141_34_14 or k141_69_115 or k141_93_122.
- L-Arabinose [extracellular space] + H+ [extracellular space] => L-Arabinose [cytosol] + H+ [cytosol]. L-arabinose transport via proton symport, encoded by k141_129_66.
- L-Asparagine [extracellular space] + H+ [extracellular space] => L-Asparagine [cytosol] + H+ [cytosol]. L asparagine reversible transport via proton symport, encoded by k141_137_7.
- Arsenite [cytosol] <=> Arsenite [extracellular space]. Arsenite transport via diffusion (extracellular to cytoplasm), no gene assigned.
- L-Aspartate [extracellular space] + ATP [cytosol] + H2O [cytosol] => ADP [cytosol] + L-Aspartate [cytosol] + H+ [cytosol] + Phosphate [cytosol]. L-aspartate transport via ABC system (EC 3.6.3.21), encoded by k141_103_137 or k141_119_55 or k141_34_14 or k141_69_113 or k141_93_122.
- L-Aspartate [extracellular space] + H+ [extracellular space] => L-Aspartate [cytosol] + H+ [cytosol]. L aspartate reversible transport via proton symport, encoded by k141_137_7.
- ATP [cytosol] + Biotin [extracellular space] + H2O [cytosol] => ADP [cytosol] + Biotin [cytosol] + H+ [cytosol] + Phosphate [cytosol]. Biotin ABC transporter, encoded by k141_14_42.
- ATP [cytosol] + Calcium [cytosol] + H2O [cytosol] => ADP [cytosol] + Calcium [extracellular space] + H+ [cytosol] + Phosphate [cytosol]. Calcium efflux  via ABC system (EC 3.6.3.8), encoded by k141_35_26.
- 2 Ferrocytochrome c C42H53FeN8O6S2 [cytosol] + Hydrogen peroxide [periplasm] => 2 Ferricytochrome c C42H52FeN8O6S2 [cytosol] + 2 H2O [periplasm]. Cytochrome c peroxidase, encoded by k141_20_50.
- ATP [cytosol] + Cadmium [cytosol] + H2O [cytosol] => ADP [cytosol] + Cadmium [extracellular space] + H+ [cytosol] + Phosphate [cytosol]. Cadmium transport out via ABC system (EC 3.6.3.3, 3.6.3.46), encoded by k141_105_3.
- ATP [cytosol] + Choline [extracellular space] + H2O [cytosol] => ADP [cytosol] + Choline [cytosol] + H+ [cytosol] + Phosphate [cytosol]. Choline transport via ABC system, encoded by k141_135_7 or (k141_135_7 and k141_51_135).
- ATP [cytosol] + Choline sulfate [extracellular space] + H2O [cytosol] => ADP [cytosol] + Choline sulfate [cytosol] + H+ [cytosol] + Phosphate [cytosol]. Choline sulfate transport in via ABC system, encoded by k141_135_7.
- ATP [cytosol] + Chsterol c [extracellular space] + H2O [cytosol] => ADP [cytosol] + Chsterol c [cytosol] + H+ [cytosol] + Phosphate [cytosol]. MNXR1163, encoded by k141_69_114.
- CoA [extracellular space] <=> CoA [cytosol]. COAt, no gene assigned.
- ATP [cytosol] + L-Carnitine [extracellular space] + H2O [cytosol] => ADP [cytosol] + L-Carnitine [cytosol] + H+ [cytosol] + Phosphate [cytosol]. L-carnitine transport via ABC system, encoded by k141_135_7.
- ATP [cytosol] + L-Cysteine [extracellular space] + H2O [cytosol] => ADP [cytosol] + L-Cysteine [cytosol] + H+ [cytosol] + Phosphate [cytosol]. L-cysteine transport via ABC system (EC 3.6.3.21), encoded by k141_103_137 or k141_34_14 or k141_93_122.
- Chloride [extracellular space] <=> Chloride [cytosol]. Major Facilitator(MFS) TCDB:2.A.1.14.6, encoded by k141_69_13.
- D-Alanine [extracellular space] + H+ [extracellular space] => D-Alanine [cytosol] + H+ [cytosol]. D-alanine transport via proton symport, encoded by k141_15_29.
- Dodecanoate (n-C12:0) [periplasm] + H+ [periplasm] => Dodecanoate (n-C12:0) [cytosol] + H+ [cytosol]. Dodecanoate transport via proton symport, no gene assigned.
- 5'-deoxyribose [cytosol] => 5'-deoxyribose [extracellular space]. 5-Deoxy-D-ribose transport by diffusion, no gene assigned.
- H+ [extracellular space] + D-Serine [extracellular space] => H+ [cytosol] + D-Serine [cytosol]. D-serine transport via proton symport, encoded by k141_15_29.
- 1-deoxy-D-xylulose [extracellular space] <=> 1-deoxy-D-xylulose [periplasm]. 1-deoxy-d-xyluose transport, no gene assigned.
- ATP [cytosol] + Fe2+ [extracellular space] + H2O [cytosol] => ADP [cytosol] + Fe2+ [cytosol] + H+ [cytosol] + Phosphate [cytosol]. Iron (II) transport via ABC system, encoded by k141_113_2 or k141_134_199 or k141_144_263 or k141_144_264 or (k141_144_264 and k141_39_8).
- ATP [cytosol] + Iron (Fe3+) [extracellular space] + H2O [cytosol] => ADP [cytosol] + Iron (Fe3+) [cytosol] + H+ [cytosol] + Phosphate [cytosol]. Iron (III) transport via ABC system (EC 3.6.3.30), encoded by k141_144_263 or k141_144_264 or k141_14_27 or k141_39_9 or k141_54_9 or (k141_144_263 and k141_144_264) or (k141_144_263 and k141_39_9) or (k141_144_263 and k141_54_9).
- ATP [cytosol] + 2 Citrate [extracellular space] + Iron (Fe3+) [extracellular space] + H2O [cytosol] => ADP [cytosol] + 2 Citrate [cytosol] + Iron (Fe3+) [cytosol] + H+ [cytosol] + Phosphate [cytosol]. Iron  III  dicitrate transport via ABC system, encoded by k141_144_264 or k141_43_18 or k141_51_90 or k141_54_9 or (k141_144_264 and k141_39_8) or (k141_39_8 and k141_54_9).
- D-Fructose [periplasm] + H+ [periplasm] => D-Fructose [cytosol] + H+ [cytosol]. D-fructose transport in via proton symport (periplasm), encoded by k141_148_237.
- D-Galactonate [extracellular space] + H+ [extracellular space] => D-Galactonate [cytosol] + H+ [cytosol]. D-galactonate transport via proton symport, reversible, encoded by k141_110_155.
- D Galactarate [extracellular space] + H+ [extracellular space] => D Galactarate [cytosol] + H+ [cytosol]. Galactarate transport in via proton symport, no gene assigned.
- Galactitol [extracellular space] + Phosphoenolpyruvate [cytosol] => Galactitol 1-phosphate [cytosol] + Pyruvate [cytosol]. Galactitol transport via PEP:Pyr PTS, encoded by k141_126_33.
- D-Galactose [extracellular space] + Phosphoenolpyruvate [cytosol] <=> D-Galactose 6-phosphate [cytosol] + Pyruvate [cytosol]. Galactose transport via PTS, no gene assigned.
- D-Galacturonate [extracellular space] + H+ [extracellular space] => D-Galacturonate [cytosol] + H+ [cytosol]. D-galacturonate transport via proton symport, reversible, encoded by k141_126_36.
- D-Galactose [extracellular space] + H+ [extracellular space] => D-Galactose [cytosol] + H+ [cytosol]. D galactose transport in via proton symport, encoded by k141_103_104 or k141_103_115 or k141_129_66.
- D Gluconate [extracellular space] + H+ [extracellular space] => D Gluconate [cytosol] + H+ [cytosol]. D gluconate transport via proton symport, no gene assigned.
- D-Glucuronate [extracellular space] + H+ [extracellular space] => D-Glucuronate [cytosol] + H+ [cytosol]. D-glucuronate transport via proton symport, reversible, encoded by k141_126_36.
- ATP [cytosol] + L-Glutamine [extracellular space] + H2O [cytosol] => ADP [cytosol] + L-Glutamine [cytosol] + H+ [cytosol] + Phosphate [cytosol]. L-glutamine transport via ABC system (EC 3.6.3.21), encoded by k141_103_137 or k141_119_55 or k141_34_14 or k141_51_43 or k141_93_122.
- ATP [cytosol] + Beta-1,3/1,4-glucan (Barley, n=6, Glc beta1->3,4 Glc) [extracellular space] + H2O [cytosol] => ADP [cytosol] + Beta-1,3/1,4-glucan (Barley, n=6, Glc beta1->3,4 Glc) [cytosol] + H+ [cytosol] + Phosphate [cytosol]. Glucan transport via ATP transporter, no gene assigned.
- ATP [cytosol] + Beta-1,3/1,4-glucan (Barley, n=4, Glc beta1->3,4 Glc) [extracellular space] + H2O [cytosol] => ADP [cytosol] + Beta-1,3/1,4-glucan (Barley, n=4, Glc beta1->3,4 Glc) [cytosol] + H+ [cytosol] + Phosphate [cytosol]. Glucan transport via ATP transporter, no gene assigned.
- ATP [cytosol] + L-Glutamate [extracellular space] + H2O [cytosol] => ADP [cytosol] + L-Glutamate [cytosol] + H+ [cytosol] + Phosphate [cytosol]. L-glutamate transport via ABC system (EC 3.6.3.21), encoded by k141_103_137 or k141_119_55 or k141_34_14 or k141_69_113 or k141_70_113 or k141_93_122.
- ATP [cytosol] + Glycine betaine [extracellular space] + H2O [cytosol] => ADP [cytosol] + Glycine betaine [cytosol] + H+ [cytosol] + Phosphate [cytosol]. Glycine betaine transport via ABC system, encoded by k141_135_7 or (k141_135_6 and k141_135_7) or (k141_135_7 and k141_51_135) or (k141_135_5 and k141_135_6 and k141_135_7).
- Glycerol 3-phosphate [extracellular space] + Phosphate [cytosol] => Glycerol 3-phosphate [cytosol] + Phosphate [extracellular space]. Glycerol-3-phosphate : phosphate antiporter, encoded by k141_110_155.
- ATP [cytosol] + Glycine [periplasm] + H2O [cytosol] => ADP [cytosol] + Glycine [cytosol] + H+ [cytosol] + Phosphate [cytosol]. Glycine transport via ABC system, encoded by k141_119_55 or k141_2_33.
- ATP [cytosol] + Reduced glutathione [extracellular space] + H2O [cytosol] => ADP [cytosol] + Reduced glutathione [cytosol] + H+ [cytosol] + Phosphate [cytosol]. Glutathione transport, encoded by k141_103_137 or k141_119_55.
- Hydrogen sulfide [cytosol] <=> Hydrogen sulfide [extracellular space]. H2s transport (diffusion), spontaneous (no gene).
- ATP [cytosol] + H2O [cytosol] + Bicarbonate [extracellular space] => ADP [cytosol] + H+ [cytosol] + Bicarbonate [cytosol] + Phosphate [cytosol]. Bicarbonate transport via ABC, encoded by k141_51_30.
- ATP [cytosol] + H2O [cytosol] + Protoheme [extracellular space] => ADP [cytosol] + H+ [cytosol] + Protoheme [cytosol] + Phosphate [cytosol]. Heme transport via ABC system (EC 3.6.3.41), encoded by k141_39_8.
- 3-[(3aS,4S,5R,7aS)-5-hydroxy-7a-methyl-1-oxo-octahydro-1H-indene-4-carboxylate [extracellular space] <=> 3-[(3aS,4S,5R,7aS)-5-hydroxy-7a-methyl-1-oxo-octahydro-1H-indene-4-carboxylate [cytosol]. THIA Transport, no gene assigned.
- ATP [cytosol] + H2O [cytosol] + L-Histidine [extracellular space] => ADP [cytosol] + H+ [cytosol] + L-Histidine [cytosol] + Phosphate [cytosol]. L-histidine transport via ABC system (EC 3.6.3.21), encoded by k141_103_137 or k141_34_14 or k141_69_113 or k141_93_122.
- 4-Amino-5-hydroxymethyl-2-methylpyrimidine [extracellular space] + ATP [cytosol] + H2O [cytosol] => 4-Amino-5-hydroxymethyl-2-methylpyrimidine [cytosol] + ADP [cytosol] + H+ [cytosol] + Phosphate [cytosol]. Hydroxymethl pyrimidine phosphate ABC transport, encoded by k141_98_7.
- Sodium [extracellular space] + Succinate [extracellular space] => Sodium [cytosol] + Succinate [cytosol]. Na+/succinate symporter, encoded by k141_47_3.
- 4-Hydroxyphenylacetate [extracellular space] + H+ [extracellular space] => 4-Hydroxyphenylacetate [cytosol] + H+ [cytosol]. Ydroxyphenylacetate transport in via proton symporter, no gene assigned.
- ATP [cytosol] + H2O [cytosol] + L-Isoleucine [extracellular space] => ADP [cytosol] + H+ [cytosol] + L-Isoleucine [cytosol] + Phosphate [cytosol]. L-isoleucine transport via ABC system, encoded by k141_103_137 or k141_34_14 or k141_69_115 or k141_93_122.
- ATP [cytosol] + H2O [cytosol] + Myo-Inositol [extracellular space] => ADP [cytosol] + H+ [cytosol] + Myo-Inositol [cytosol] + Phosphate [cytosol]. Inositol transport in via ABC transport, encoded by k141_93_73.
- H+ [extracellular space] + Myo-Inositol [extracellular space] => H+ [cytosol] + Myo-Inositol [cytosol]. Inositol transport in via proton symport, encoded by k141_103_104 or k141_117_38 or k141_129_66.
- L-Cysteate [extracellular space] + ATP [cytosol] + H2O [cytosol] => L-Cysteate [cytosol] + ADP [cytosol] + H+ [cytosol] + Phosphate [cytosol]. Cysteate transport via ABC system, encoded by k141_2_86.
- ATP [cytosol] + H2O [cytosol] + L-Leucine [extracellular space] => ADP [cytosol] + H+ [cytosol] + L-Leucine [cytosol] + Phosphate [cytosol]. L-leucine transport via ABC system, encoded by k141_103_137 or k141_34_14 or k141_69_115 or k141_93_122.
- H+ [extracellular space] + Lipoate [extracellular space] => H+ [cytosol] + Lipoate [cytosol]. Lipoate transport via proton symport, encoded by k141_34_28.
- ATP [cytosol] + H2O [cytosol] + Laminaribiose [extracellular space] => ADP [cytosol] + H+ [cytosol] + Laminaribiose [cytosol] + Phosphate [cytosol]. Laminoribiose transport via ABC-transporter, no gene assigned.
- D-Malate [extracellular space] <=> D-Malate [cytosol]. D-Malate transport (transport mechanism unknown - evidence from biolog data), no gene assigned.
- H+ [extracellular space] + L-Malate [extracellular space] => H+ [cytosol] + L-Malate [cytosol]. L malate reversible transport via proton symport, encoded by k141_137_7.
- L-Malate [extracellular space] + Sodium [extracellular space] => L-Malate [cytosol] + Sodium [cytosol]. Namalate symporter, encoded by k141_47_3.
- ATP [cytosol] + H2O [cytosol] + Mannotetraose [extracellular space] => ADP [cytosol] + H+ [cytosol] + Mannotetraose [cytosol] + Phosphate [cytosol]. Mannotetraose transport via ABC transporter, no gene assigned.
- ATP [cytosol] + H2O [cytosol] + L methionine R oxide [extracellular space] => ADP [cytosol] + H+ [cytosol] + L methionine R oxide [cytosol] + Phosphate [cytosol]. L methionine R oxide transport via ABC system, encoded by k141_108_11 or k141_135_7.
- ATP [cytosol] + H2O [cytosol] + L Methionine S oxide [extracellular space] => ADP [cytosol] + H+ [cytosol] + L Methionine S oxide [cytosol] + Phosphate [cytosol]. L methionine S oxide transport via ABC system, encoded by k141_108_11 or k141_135_7.
- ATP [cytosol] + H2O [cytosol] + L-Methionine [extracellular space] => ADP [cytosol] + H+ [cytosol] + L-Methionine [cytosol] + Phosphate [cytosol]. L-methionine transport via ABC system, encoded by k141_103_137 or k141_108_11 or k141_134_24 or k141_135_7 or k141_34_14 or k141_51_135 or k141_93_122.
- Fumarate [extracellular space] + Sodium [extracellular space] => Fumarate [cytosol] + Sodium [cytosol]. Na+/fumarate symporter, encoded by k141_47_3.
- ATP [cytosol] + H2O [cytosol] + Methanesulfonate [extracellular space] => ADP [cytosol] + H+ [cytosol] + Methanesulfonate [cytosol] + Phosphate [cytosol]. Methanesulfonate transport via ABC system, encoded by k141_2_86.
- 4 H+ [cytosol] + Sodium [cytosol] + NADH [cytosol] + Ubiquinone-8 [cytosol] => 3 H+ [periplasm] + Sodium [periplasm] + NAD+ [cytosol] + Ubiquinol-8 [cytosol]. NADH: quinone oxidoreductas, NQR-type, encoded by k141_2_116 and k141_2_118 and k141_2_119 and k141_2_120.
- Potassium [periplasm] + Sodium [periplasm] => Potassium [cytosol] + Sodium [cytosol]. Potassium/sodium symport system (periplasm), encoded by k141_139_3.
- Potassium [extracellular space] <=> Potassium [cytosol]. Potassium transport via uniport (facilitated diffusion), encoded by k141_15_40.
- Potassium [cytosol] + Sodium [extracellular space] => Potassium [extracellular space] + Sodium [cytosol]. NAKtr, encoded by k141_124_7.
- ATP [cytosol] + H2O [cytosol] + Potassium [extracellular space] => ADP [cytosol] + H+ [cytosol] + Potassium [cytosol] + Phosphate [cytosol]. Potassium ABC transporter (EC 3.6.3.10, 3.6.3.12), encoded by k141_117_18 or k141_64_1 or k141_64_2 or (k141_64_1 and k141_64_2) or (k141_64_1 and k141_64_2 and k141_64_3).
- 2 H+ [extracellular space] + Sodium [cytosol] => 2 H+ [cytosol] + Sodium [extracellular space]. Sodium proton antiporter (H:NA is 2), encoded by k141_115_33 or k141_133_21 or (k141_110_107 and k141_133_21).
- H+ [periplasm] + Ammonium [periplasm] => H+ [cytosol] + Ammonium [cytosol]. Ammonia ireversible transport (periplasm), encoded by k141_47_8.
- Oxalate [extracellular space] <=> Oxalate [cytosol]. OXAt_1, no gene assigned.
- Pimelate [extracellular space] => Pimelate [cytosol]. PIMEtr, no gene assigned.
- ATP [cytosol] + H2O [cytosol] + Phosphate [extracellular space] => ADP [cytosol] + H+ [cytosol] + 2 Phosphate [cytosol]. Phosphate transport via ABC system (EC 3.6.3.27), encoded by k141_139_34 or k141_81_15 or k141_81_16 or k141_81_17 or k141_81_18 or (k141_81_15 and k141_81_16) or (k141_81_15 and k141_81_17) or (k141_81_15 and k141_81_16 and k141_81_17) or (k141_81_15 and k141_81_16 and k141_81_18) or (k141_81_15 and k141_81_17 and k141_81_18) or (k141_81_15 and k141_81_16 and k141_81_17 and k141_81_18).
- 3 Sodium [extracellular space] + Phosphate [extracellular space] => 3 Sodium [cytosol] + Phosphate [cytosol]. Phosphate transport in/out via three Na+ symporter, encoded by k141_35_13.
- H2O [cytosol] + Sodium [cytosol] + Diphosphate [cytosol] => H+ [cytosol] + Sodium [extracellular space] + 2 Phosphate [cytosol]. Inorganic diphosphatase (sodium translocation), encoded by k141_108_6.
- ATP [cytosol] + H2O [cytosol] + Diphosphate [extracellular space] => ADP [cytosol] + H+ [cytosol] + Phosphate [cytosol] + Diphosphate [cytosol]. Diphosphate transport in via ABC system, encoded by k141_81_15 and k141_81_17 and k141_81_18.
- H+ [extracellular space] + Diphosphate [extracellular space] => H+ [cytosol] + Diphosphate [cytosol]. Diphosphate transporter,, encoded by k141_139_34.
- ATP [cytosol] + H2O [cytosol] + L-Proline [extracellular space] => ADP [cytosol] + H+ [cytosol] + Phosphate [cytosol] + L-Proline [cytosol]. L-proline transport via ABC system, encoded by k141_103_137 or k141_34_14 or k141_93_122 or (k141_135_6 and k141_135_7) or (k141_135_5 and k141_135_6 and k141_135_7).
- ATP [cytosol] + H2O [cytosol] + Putrescine [extracellular space] => ADP [cytosol] + H+ [cytosol] + Phosphate [cytosol] + Putrescine [cytosol]. Putrescine transport via ABC system (EC 3.6.3.31), encoded by k141_14_27 or (k141_14_25 and k141_14_27) or (k141_14_26 and k141_14_27) or (k141_14_24 and k141_14_25 and k141_14_27) or (k141_14_24 and k141_14_25 and k141_14_26 and k141_14_27).
- Agmatine [periplasm] + Putrescine [cytosol] <=> Agmatine [cytosol] + Putrescine [periplasm]. Agmatine/putrescine antiporter (periplasm), no gene assigned.
- H+ [extracellular space] + Raffinose [extracellular space] => H+ [cytosol] + Raffinose [cytosol]. Raffinose transport in via proton symport, no gene assigned.
- H+ [extracellular space] + Riboflavin C17H20N4O6 [extracellular space] => H+ [cytosol] + Riboflavin C17H20N4O6 [cytosol]. Riboflavin transport in via proton symport, encoded by k141_14_42.
- Salicylate [extracellular space] <=> Salicylate [cytosol]. SALCt, no gene assigned.
- ATP [cytosol] + H2O [cytosol] + L-Serine [periplasm] => ADP [cytosol] + H+ [cytosol] + Phosphate [cytosol] + L-Serine [cytosol]. L-serine transport via ABC system (periplasm), encoded by k141_2_33.
- ATP [cytosol] + H2O [cytosol] + Iron bound extracellular staphyloferrin B [extracellular space] => ADP [cytosol] + Fe2+ [cytosol] + H+ [cytosol] + Phosphate [cytosol] + Staphyloferrin B [cytosol]. Siderophore Mediated Iron Acquisition: Staphyloferrin A transport via ABC, encoded by k141_144_264.
- Staphyloferrin B [cytosol] => Staphyloferrin B [extracellular space]. STFRNBt, no gene assigned.
- ATP [cytosol] + H2O [cytosol] + Iron bound extracellular staphyloferrin A [extracellular space] => ADP [cytosol] + Fe2+ [cytosol] + H+ [cytosol] + Phosphate [cytosol] + Staphyloferrin A [cytosol]. Siderophore Mediated Iron Acquisition: Staphyloferrin B transport via ABC, encoded by k141_144_264 and k141_39_8.
- ATP [cytosol] + H2O [cytosol] + Staphyloferrin A [cytosol] => ADP [cytosol] + H+ [cytosol] + Phosphate [cytosol] + Staphyloferrin A [extracellular space]. Siderophore Mediated Iron Acquisition: Staphyloferrin A export, encoded by k141_144_264.
- H+ [extracellular space] + Sulfate [extracellular space] => H+ [cytosol] + Sulfate [cytosol]. Sulfate transport in via proton symport, encoded by k141_71_23.
- ATP [cytosol] + H2O [cytosol] + Spermidine [extracellular space] => ADP [cytosol] + H+ [cytosol] + Phosphate [cytosol] + Spermidine [cytosol]. Spermidine transport via ABC system (EC 3.6.3.31), encoded by k141_14_25 or k141_14_27 or (k141_14_25 and k141_14_27) or (k141_14_26 and k141_14_27) or (k141_14_24 and k141_14_25 and k141_14_27) or (k141_14_24 and k141_14_25 and k141_14_26 and k141_14_27).
- ATP [cytosol] + H2O [cytosol] + Sulfate [extracellular space] => ADP [cytosol] + H+ [cytosol] + Phosphate [cytosol] + Sulfate [cytosol]. Sulfate transport via ABC system (EC 3.6.3.25), encoded by k141_69_113 or k141_71_23.
- Sulfur [extracellular space] <=> Sulfur [cytosol]. Sulfur diffusion, spontaneous (no gene).
- D-tartrate [extracellular space] <=> D-tartrate [cytosol]. D-tartrate transport (transport mechanism unknown - evidence from biolog data), no gene assigned.
- ATP [cytosol] + H2O [cytosol] + Taurine [extracellular space] => ADP [cytosol] + H+ [cytosol] + Phosphate [cytosol] + Taurine [cytosol]. Taurine transport via ABC system (EC 3.6.3.36), encoded by k141_134_32 or k141_2_86.
- ATP [cytosol] + H2O [cytosol] + Thiamin [extracellular space] => ADP [cytosol] + H+ [cytosol] + Phosphate [cytosol] + Thiamin [cytosol]. Thiamine transport via ABC system, encoded by k141_98_7.
- H+ [extracellular space] + Urate [extracellular space] => H+ [cytosol] + Urate [cytosol]. Urate permease, encoded by k141_15_26 or k141_70_121.
- H+ [extracellular space] + Uracil [extracellular space] => H+ [cytosol] + Uracil [cytosol]. Uracil transport in via proton symport, encoded by k141_15_26 or k141_70_121.
- ATP [cytosol] + H2O [cytosol] + L-Valine [extracellular space] => ADP [cytosol] + H+ [cytosol] + Phosphate [cytosol] + L-Valine [cytosol]. L-valine transport via ABC system, encoded by k141_103_137 or k141_34_14 or k141_69_115 or k141_93_122.
- H+ [extracellular space] + Xanthine [extracellular space] => H+ [cytosol] + Xanthine [cytosol]. Xanthine transport in via proton symport, encoded by k141_15_26 or k141_70_121.
- ATP [cytosol] + H2O [cytosol] + Xylotriose [extracellular space] => ADP [cytosol] + H+ [cytosol] + Phosphate [cytosol] + Xylotriose [cytosol]. Xylotriose ABC transport, encoded by k141_51_30.
- ATP [cytosol] + H2O [cytosol] + Xylan (4 backbone units, 1 glcur side chain) [extracellular space] => ADP [cytosol] + H+ [cytosol] + Phosphate [cytosol] + Xylan (4 backbone units, 1 glcur side chain) [cytosol]. Oligo-xylan ABC transport, encoded by k141_51_30.
- ATP [cytosol] + H2O [cytosol] + Xylobiose [extracellular space] => ADP [cytosol] + H+ [cytosol] + Phosphate [cytosol] + Xylobiose [cytosol]. Xylobiose ABC transport, encoded by k141_51_30.
- ATP [cytosol] + H2O [cytosol] + D-Xylose [extracellular space] => ADP [cytosol] + H+ [cytosol] + Phosphate [cytosol] + D-Xylose [cytosol]. D-xylose transport via ABC system, encoded by k141_47_27 or k141_51_30.
- H+ [extracellular space] + D-Xylose [extracellular space] => H+ [cytosol] + D-Xylose [cytosol]. D-xylose transport in via proton symport, encoded by k141_103_104 or k141_129_66.
- ATP [cytosol] + H2O [cytosol] + Zinc [extracellular space] => ADP [cytosol] + H+ [cytosol] + Phosphate [cytosol] + Zinc [cytosol]. Zinc transport via ABC system (EC 3.6.3.5), encoded by k141_103_126 or k141_105_3 or k141_129_142 or k141_54_9 or (k141_54_9 and k141_91_150).
- Folate [extracellular space] => Folate [cytosol]. Facilitated diffusion, encoded by k141_14_42.
- R Acetoin [extracellular space] + ATP [cytosol] + H2O [cytosol] => R Acetoin [cytosol] + ADP [cytosol] + H+ [cytosol] + Phosphate [cytosol]. Acetoin transport via ABC system, encoded by k141_134_24 or (k141_14_42 and k141_70_113).
- R Acetoin [cytosol] + ATP [cytosol] + H2O [cytosol] => R Acetoin [extracellular space] + ADP [cytosol] + H+ [cytosol] + Phosphate [cytosol]. Acetoin efflux  via ABC system, encoded by k141_14_42 and k141_70_113.
- Co2+ [cytosol] <=> Co2+ [extracellular space]. Cobalt (Co+2) transport via diffusion (extracellular to cytoplasm), encoded by k141_108_2 or k141_33_19.
- ATP [cytosol] + Co2+ [extracellular space] + H2O [cytosol] => ADP [cytosol] + Co2+ [cytosol] + H+ [cytosol] + Phosphate [cytosol]. Cobalt transport via ABC system, encoded by k141_104_15 or k141_129_142 or k141_2_86 or k141_34_14.
- ATP [cytosol] + Copper [extracellular space] + H2O [cytosol] => ADP [cytosol] + Copper [cytosol] + H+ [cytosol] + Phosphate [cytosol]. Copper transport via ABC system (EC 3.6.3.4), encoded by k141_2_138.
- ATP [cytosol] + Copper [cytosol] + H2O [cytosol] => ADP [cytosol] + Copper [extracellular space] + H+ [cytosol] + Phosphate [cytosol]. Copper export via ATPase (EC 3.6.3.4), encoded by k141_2_138.
- L-Lactate [extracellular space] <=> L-Lactate [cytosol]. LACLt2, encoded by k141_51_57.
- 2 H+ [extracellular space] + L-Lactate [cytosol] + L-Malate [extracellular space] + Sodium [cytosol] => 2 H+ [cytosol] + L-Lactate [extracellular space] + L-Malate [cytosol] + Sodium [extracellular space]. Malate HNa lactate antiporter, encoded by k141_110_107.
- ATP [cytosol] + H2O [cytosol] + D-Methionine [extracellular space] => ADP [cytosol] + H+ [cytosol] + D-Methionine [cytosol] + Phosphate [cytosol]. D-methionine transport via ABC system, encoded by k141_108_11 or k141_134_24 or k141_135_7 or k141_51_135 or (k141_103_137 and k141_135_6).
- H+ [extracellular space] + D-Methionine [cytosol] => H+ [cytosol] + D-Methionine [extracellular space]. Methionine antiporter, encoded by k141_14_4.
- ATP [cytosol] + H2O [cytosol] + Magnesium [extracellular space] => ADP [cytosol] + H+ [cytosol] + Magnesium [cytosol] + Phosphate [cytosol]. Magnesium transport via ABC system (EC 3.6.3.2), encoded by k141_108_2 or k141_93_35.
- Magnesium [cytosol] <=> Magnesium [extracellular space]. Magnesium transport in/out via permease (no H+), encoded by k141_108_2 or k141_115_53 or k141_15_38 or k141_33_19.
- ATP [cytosol] + H2O [cytosol] + Manganese [extracellular space] => ADP [cytosol] + H+ [cytosol] + Manganese [cytosol] + Phosphate [cytosol]. Manganese transport via ABC system (EC 3.6.3.35), encoded by k141_54_9 or k141_98_7 or (k141_54_9 and k141_91_150).
- 2 H+ [extracellular space] + Manganese [cytosol] => 2 H+ [cytosol] + Manganese [extracellular space]. Mn2t, encoded by k141_116_59.
- H+ [extracellular space] + Manganese [extracellular space] => H+ [cytosol] + Manganese [cytosol]. Manganese transport in via proton symport, encoded by k141_116_59.
- ATP [cytosol] + H2O [cytosol] + Molybdate [extracellular space] => ADP [cytosol] + H+ [cytosol] + Molybdate [cytosol] + Phosphate [cytosol]. Molybdate transport via ABC system (EC 3.6.3.29), encoded by k141_113_2 or k141_92_21.
- ATP [cytosol] + H2O [cytosol] + Molybdate [cytosol] => ADP [cytosol] + H+ [cytosol] + Molybdate [extracellular space] + Phosphate [cytosol]. T06232b (EC 3.6.3.29), encoded by k141_113_2.
- ATP [cytosol] + H2O [cytosol] + Nickel [extracellular space] => ADP [cytosol] + H+ [cytosol] + Nickel [cytosol] + Phosphate [cytosol]. Nickel transport via ABC system (EC 3.6.3.24), encoded by k141_51_135.
- Nickel [cytosol] <=> Nickel [extracellular space]. Nickel transport in/out via permease(noH+), encoded by k141_33_19.
- ATP [cytosol] + H2O [cytosol] + D-Ribose [extracellular space] => ADP [cytosol] + H+ [cytosol] + Phosphate [cytosol] + D-Ribose [cytosol]. D-ribose transport via ABC system (EC 3.6.3.17), encoded by k141_108_11 or k141_47_27.
- ATP [cytosol] + H2O [cytosol] + D-Ribose [cytosol] => ADP [cytosol] + H+ [cytosol] + Phosphate [cytosol] + D-Ribose [extracellular space]. D ribose transport out via ABC system, encoded by k141_108_11.

Genes: k141_134_24, k141_14_42, k141_70_113, k141_103_137, k141_34_14, k141_69_115, k141_93_122, k141_129_66, k141_137_7, k141_119_55, k141_69_113, k141_35_26, k141_20_50, k141_105_3, k141_135_7, k141_51_135, k141_69_114, k141_108_2, k141_33_19, k141_104_15, k141_129_142, k141_2_86, k141_69_13, k141_2_138, k141_15_29, k141_113_2, k141_134_199, k141_144_263, k141_144_264, k141_39_8, k141_14_27, k141_39_9, k141_54_9, k141_43_18, k141_51_90, k141_148_237, k141_110_155, k141_126_33, k141_126_36, k141_103_104, k141_103_115, k141_51_43, k141_135_6, k141_135_5, k141_2_33, k141_51_30, k141_98_7, k141_47_3, k141_93_73, k141_117_38, k141_117_18, k141_64_1, k141_64_2, k141_64_3, k141_15_40, k141_51_57, k141_34_28, k141_110_107, k141_108_11, k141_14_4, k141_93_35, k141_115_53, k141_15_38, k141_91_150, k141_116_59, k141_92_21, k141_2_116, k141_2_118, k141_2_119, k141_2_120, k141_139_3, k141_124_7, k141_115_33, k141_133_21, k141_47_8, k141_139_34, k141_81_15, k141_81_16, k141_81_17, k141_81_18, k141_35_13, k141_108_6, k141_14_25, k141_14_26, k141_14_24, k141_47_27, k141_71_23, k141_134_32, k141_15_26, k141_70_121, k141_103_126